Methane metabolism in Neisseria zoodegmatis
Subsystem of 326523.5 (emmamglass/ProbioticsAndWomensHealth), a genome-scale metabolic model of Neisseria zoodegmatis. It holds 8 reactions and 10 genes.
The model file names no subsystems; reactions are grouped by the subsystem or pathway that their identifiers have in BiGG, VMH, KEGG or MetaCyc, so a group may be only a fragment of its pathway.
The model names genes by KEGG entries, such as nzo:SAMEA4504057_2123. These are probably homologs, not this organism's own genes.

reaction | equation | compartment | EC | gene rule | PMID
Fructose-Bisphosphate Aldolase, Putative | Glycerone-phosphate + Glyceraldehyde3-phosphate <-> D-fructose-1,6-bisphosphate | cytosol | 4.1.2.13 | nzo:SAMEA4504057_2123 | -
Fructose-1,6-Bisphosphatase, Putative / D-Fructose-1,6-Bisphosphate 1-Phosphohydrolase, Putative / Fbpase, Putative | H2O + D-fructose-1,6-bisphosphate <-> Phosphate + D-fructose-6-phosphate | cytosol | 3.1.3.11 | nzo:SAMEA4504057_1190 | -
S-FORMYLGLUTATHIONE-HYDROLASE-RXN | S-Formylglutathione + H2O <-> GSH + Formate + H+ | cytosol | 3.1.2.12 | nzo:SAMEA4504057_0313 | -
S-(Hydroxymethyl)Glutathione Synthase | GSH + Formaldehyde <-> S-(Hydroxymethyl)glutathione | cytosol | 4.4.1.22 | sfh:SFHH103_05888 | -
rxn07849 | Formylmethanofuran + H2O <-> Methanofuran + Formate | cytosol | 1.2.99.5 | has:Halsa_2209 or mhaz:BHR79_08810 | -
Formate dehydrogenase (NADP+) | NADP + Formate -> NADPH + CO2 | cytosol | 1.17.1.10, 1.2.1.43 | geb:GM18_3695 | -
5,10-methylenetetrahydromethanopterin:glycine hydroxymethyltransferase | L-Serine + H4MPT <-> 5,10-Methylenetetrahydromethanopterin + H2O + Glycine | cytosol | 2.1.2.-, 2.1.2.1 | nzo:SAMEA4504057_1763 or rgl:CS053_14505 | -
Methylamine:L-glutamate N-methyltransferase | Methanamine + L-Glutamate <-> N-Methyl-L-glutamate + NH3 | cytosol | 2.1.1.21 | gah:GAH_01669 | -